One subsystem of PlantCoreMetabolism v1.3.0 (Toepfer-Lab/Anatomical_Constraints_C4), a genome-scale metabolic model of an organism or community that the file does not name: 6 reactions.

1. THREDEHYD-RXN:Threonine dehydratase, EC 4.3.1.19
   L-Threonine → 2-OXOBUTANOATE + NH3  (plastid)

2. ACETOOHBUTSYN-RXN:Acetolactate synthase, EC 2.2.1.6
   H+ + Pyruvate + 2-OXOBUTANOATE → 2-ACETO-2-HYDROXY-BUTYRATE + CARBON-DIOXIDE  (plastid)

3. ACETOOHBUTREDUCTOISOM-RXN:Ketol-acid reductoisomerase, EC 1.1.1.86
   H+ + 2-ACETO-2-HYDROXY-BUTYRATE + NADPH → NADP + 1-KETO-2-METHYLVALERATE  (plastid)

4. DIHYDROXYMETVALDEHYDRAT-RXN:Dihydroxy-acid dehydratase, EC 4.2.1.9
   1-KETO-2-METHYLVALERATE → H2O + 2-KETO-3-METHYL-VALERATE  (plastid)

5. BRANCHED-CHAINAMINOTRANSFERILEU-RXN:Branched-chain amino acid aminotransferase, EC 2.6.1.42
   L-Isoleucine + 2-KETOGLUTARATE ⇌ L-Glutamate + 2-KETO-3-METHYL-VALERATE  (plastid)

6. BRANCHED-CHAINAMINOTRANSFERILEU-RXN:Branched-chain amino acid aminotransferase, EC 2.6.1.42
   2-KETOGLUTARATE + L-Isoleucine ⇌ L-Glutamate + 2-KETO-3-METHYL-VALERATE  (mitochondrion)

Subsystem: isoleucinebiosynthesisI(fromthreonine)